Pathway: Cyanoamino acid metabolism - Carnobacterium sp. PL17GRE32
KEGG pathway carn00460
Organism: Carnobacterium sp. PL17GRE32 (Prokaryotes > Bacteria > Bacilli > Carnobacterium)
Projected from a reference pathway through KEGG orthologs, so not all of it need apply to this organism.
Class: Metabolism > Metabolism of other amino acids

## Reactions
L-Asparagine => L-Aspartate. L-Asparagine + H2O <=> L-Aspartate + Ammonia (R00485, EC 3.5.1.1). Catalysed by L-asparaginase: FPV25_05040.
Glycine <=> L-Serine. 5,10-Methylenetetrahydrofolate + Glycine + H2O <=> Tetrahydrofolate + L-Serine (R00945, EC 2.1.2.1). Catalysed by glycine hydroxymethyltransferase: FPV25_00580.
